One subsystem of The Consensus Genome-Scale Metabolic Model of Yeast (hongzhonglu/Unified_Yeast_GEMs_Database), a genome-scale metabolic model of Saccharomyces cerevisiae S288C: 51 reactions and 26 genes.

1. 2-oxo-4-methyl-3-carboxypentanoate decarboxylation, EC 2.6.1.42
   (2S)-2-isopropyl-3-oxosuccinate + H+ -> 4-methyl-2-oxopentanoate + CO2  (cytoplasm)
   Genes: BAT1 [YHR208W]

2. leucine transaminase, EC 2.6.1.42
   2-oxoglutarate + L-leucine <-> 4-methyl-2-oxopentanoate + L-glutamate  (cytoplasm)
   Genes: BAT1 [YHR208W]

3. isoleucine transaminase, EC 2.6.1.42
   2-oxoglutarate + L-isoleucine <-> (S)-3-methyl-2-oxopentanoate + L-glutamate  (cytoplasm)
   Genes: BAT1 [YHR208W]

4. valine transaminase, EC 2.6.1.42
   2-oxoglutarate + L-valine <-> 3-methyl-2-oxobutanoate + L-glutamate  (cytoplasm)
   Genes: BAT1 [YHR208W]

5. 2-oxo-4-methyl-3-carboxypentanoate decarboxylation, EC 2.6.1.42
   (2S)-2-isopropyl-3-oxosuccinate + H+ -> 4-methyl-2-oxopentanoate + CO2  (mitochondrion)
   Genes: BAT1 [YHR208W]

6. leucine transaminase, EC 2.6.1.42
   2-oxoglutarate + L-leucine <-> 4-methyl-2-oxopentanoate + L-glutamate  (mitochondrion)
   Genes: BAT1 [YHR208W]

7. isoleucine transaminase, EC 2.6.1.42
   2-oxoglutarate + L-isoleucine <-> (S)-3-methyl-2-oxopentanoate + L-glutamate  (mitochondrion)
   Genes: BAT1 [YHR208W]

8. valine transaminase, mitochondiral, EC 2.6.1.42
   2-oxoglutarate + L-valine <-> 3-methyl-2-oxobutanoate + L-glutamate  (mitochondrion)
   Genes: BAT1 [YHR208W]

9. 4-aminobutyrate transaminase, EC 2.6.1.19
   2-oxoglutarate + gamma-aminobutyrate -> L-glutamate + succinic semialdehyde  (cytoplasm)
   Genes: UGA1 [YGR019W]

10. acetyl-CoA C-acyltransferase (palmitoyl-CoA), EC 2.3.1.16
   3-oxooctadecanoyl-CoA + CoA -> acetyl-CoA + palmitoyl-CoA  (peroxisome)
   Genes: POT1 [YIL160C]

11. acetyl-CoA C-acyltransferase (tetracosanoyl-CoA), EC 2.3.1.16
   3-oxohexacosanoyl-CoA + CoA -> acetyl-CoA + tetracosanoyl-CoA  (peroxisome)
   Genes: POT1 [YIL160C]

12. acetyl-CoA C-acyltransferase (myristoyl-CoA), EC 2.3.1.16
   3-oxopalmitoyl-CoA + CoA -> acetyl-CoA + myristoyl-CoA  (peroxisome)
   Genes: POT1 [YIL160C]

13. acetyl-CoA C-acyltransferase (lauroyl-CoA), EC 2.3.1.16
   3-oxotetradecanoyl-CoA + CoA -> acetyl-CoA + lauroyl-CoA  (peroxisome)
   Genes: POT1 [YIL160C]

14. acetyl-CoA C-acyltransferase (octanoyl-CoA), EC 2.3.1.16
   3-oxodecanoyl-CoA + CoA -> acetyl-CoA + octanoyl-CoA  (peroxisome)
   Genes: POT1 [YIL160C]

15. acetyl-CoA C-acyltransferase (decanoyl-CoA), EC 2.3.1.16
   3-oxolauroyl-CoA + CoA -> acetyl-CoA + decanoyl-CoA  (peroxisome)
   Genes: POT1 [YIL160C]

16. aldehyde dehydrogenase (acetaldehyde, NADP), EC 1.2.1.4
   acetaldehyde + H2O + NADP(+) -> acetate + 2 H+ + NADPH  (cytoplasm)
   Genes: ALD5 [YER073W]

17. aldehyde dehydrogenase (acetylaldehyde, NAD), EC 1.2.1.5
   acetaldehyde + H2O + NAD -> acetate + 2 H+ + NADH  (mitochondrion)
   Genes: ALD5 [YER073W]

18. aldehyde dehydrogenase (acetylaldehyde, NADP), EC 1.2.1.5
   acetaldehyde + H2O + NADP(+) -> acetate + 2 H+ + NADPH  (mitochondrion)
   Genes: ALD5 [YER073W]

19. aldehyde dehydrogenase (indole-3-acetaldehyde, NAD), EC 1.2.1.5
   H2O + indol-3-ylacetaldehyde + NAD -> 2 H+ + indole-3-acetate + NADH  (mitochondrion)
   Genes: ALD5 [YER073W]

20. aldehyde dehydrogenase (indole-3-acetaldehyde, NADP), EC 1.2.1.4
   H2O + indol-3-ylacetaldehyde + NADP(+) -> 2 H+ + indole-3-acetate + NADPH  (cytoplasm)
   Genes: ALD5 [YER073W]

21. aldehyde dehydrogenase (indole-3-acetaldehyde, NADP), EC 1.2.1.5
   H2O + indol-3-ylacetaldehyde + NADP(+) -> 2 H+ + indole-3-acetate + NADPH  (mitochondrion)
   Genes: ALD5 [YER073W]

22. Aminobutyraldehyde dehydrogenase, EC 1.2.1.5
   4-aminobutanal + H2O + NAD -> gamma-aminobutyrate + 2 H+ + NADH  (mitochondrion)
   Genes: ALD5 [YER073W]

23. glycine cleavage system, EC 1.4.4.2, 1.8.1.4, 2.1.2.10
   L-glycine + NAD + THF -> 5,10-methylenetetrahydrofolate + ammonium + CO2 + NADH  (mitochondrion)
   Genes: GCV3 [YAL044C] and GCV1 [YDR019C] and LPD1 [YFL018C] and GCV2 [YMR189W]

24. pyruvate dehydrogenase, EC 1.2.4.1, 1.8.1.4, 2.3.1.12
   CoA + NAD + pyruvate -> acetyl-CoA + CO2 + NADH  (mitochondrion)
   Genes: PDB1 [YBR221C] and PDA1 [YER178W] and LPD1 [YFL018C] and PDX1 [YGR193C] and LAT1 [YNL071W]

25. acetyl-CoA C-acetyltransferase, EC 2.3.1.9
   2 acetyl-CoA <-> acetoacetyl-CoA + CoA  (mitochondrion)
   Genes: ERG10 [YPL028W]

26. hydroxymethylglutaryl CoA synthase, EC 2.3.3.10
   acetoacetyl-CoA + acetyl-CoA + H2O -> 3-hydroxy-3-methylglutaryl-CoA + CoA + H+  (mitochondrion)
   Genes: ERG13 [YML126C]

27. tetrahydrofolate aminomethyltransferase, EC 1.4.4.2, 1.8.1.4, 2.1.2.10
   5,10-methenyl-THF + H2O -> 5-formyltetrahydrofolic acid + H+  (mitochondrion)
   Genes: GCV3 [YAL044C] and GCV1 [YDR019C] and LPD1 [YFL018C] and GCV2 [YMR189W]

28. acetyl-CoA C-acyltransferase (acetyl-CoA), EC 2.3.1.16
   CoA + acetoacetyl-CoA -> 2 acetyl-CoA  (peroxisome)
   Genes: POT1 [YIL160C]

29. acetyl-CoA C-acyltransferase (butanoyl-CoA), EC 2.3.1.16
   CoA + 3-oxohexanoyl-CoA -> acetyl-CoA + butanoyl-CoA  (peroxisome)
   Genes: POT1 [YIL160C]

30. acetyl-CoA C-acyltransferase (hexanoyl-CoA), EC 2.3.1.16
   CoA + 3-oxooctanoyl-CoA -> acetyl-CoA + hexanoyl-CoA  (peroxisome)
   Genes: POT1 [YIL160C]

31. acetyl-CoA C-acyltransferase (stearoyl-CoA), EC 2.3.1.16
   CoA + 3-oxoicosanoyl-CoA -> acetyl-CoA + stearoyl-CoA  (peroxisome)
   Genes: POT1 [YIL160C]

32. acetyl-CoA C-acyltransferase (icosanoyl-CoA), EC 2.3.1.16
   CoA + 3-oxodocosanoyl-CoA -> acetyl-CoA + icosanoyl-CoA  (peroxisome)
   Genes: POT1 [YIL160C]

33. acetyl-CoA C-acyltransferase (docosanoyl-CoA), EC 2.3.1.16
   CoA + 3-oxotetracosanoyl-CoA -> acetyl-CoA + docosanoyl-CoA  (peroxisome)
   Genes: POT1 [YIL160C]

34. acetyl-CoA C-acyltransferase (cis-tetradec-7-enoyl-CoA), EC 2.3.1.16
   CoA + 3-oxo-cis-hexadec-9-enoyl-CoA -> acetyl-CoA + cis-tetradec-7-enoyl-CoA  (peroxisome)
   Genes: POT1 [YIL160C]

35. acetyl-CoA C-acyltransferase (cis-dodec-5-enoyl-CoA), EC 2.3.1.16
   CoA + 3-oxo-cis-tetradec-7-enoyl-CoA -> acetyl-CoA + cis-dodec-5-enoyl-CoA  (peroxisome)
   Genes: POT1 [YIL160C]

36. acetyl-CoA C-acyltransferase (cis-dec-3-enoyl-CoA), EC 2.3.1.16
   CoA + 3-oxo-cis-dodec-5-enoyl-CoA -> acetyl-CoA + cis-dec-3-enoyl-CoA  (peroxisome)
   Genes: POT1 [YIL160C]

37. acetyl-CoA C-acyltransferase (cis-hexadec-7-enoyl-CoA), EC 2.3.1.16
   CoA + 3-oxo-cis-octadec-9-enoyl-CoA -> acetyl-CoA + cis-hexadec-7-enoyl-CoA  (peroxisome)
   Genes: POT1 [YIL160C]

38. acetyl-CoA C-acyltransferase (cis-tetradec-5-enoyl-CoA), EC 2.3.1.16
   CoA + 3-oxo-cis-hexadec-7-enoyl-CoA -> acetyl-CoA + cis-tetradec-5-enoyl-CoA  (peroxisome)
   Genes: POT1 [YIL160C]

39. acetyl-CoA C-acyltransferase (cis-dodec-3-enoyl-CoA), EC 2.3.1.16
   CoA + 3-oxo-cis-tetradec-5-enoyl-CoA -> acetyl-CoA + cis-dodec-3-enoyl-CoA  (peroxisome)
   Genes: POT1 [YIL160C]

40. (S)-3-hydroxy-3-methylglutaryl-CoA acetoacetate-lyase (acetyl-CoA-forming), EC 4.1.3.4
   (S)-3-hydroxy-3-methylglutaryl-CoA -> acetyl-CoA + acetoacetate  (cytoplasm)
   Genes: Geotrichum_candidum@Seq_6760 or Aspergillus_nidulans@Seq_6945

41. acetyl-CoA C-acetyltransferase, EC 2.3.1.9
   2 acetyl-CoA <-> acetoacetyl-CoA + CoA  (cytoplasm)
   Genes: ERG10 [YPL028W]

42. hydroxymethylglutaryl CoA synthase, EC 2.3.3.10
   acetoacetyl-CoA + acetyl-CoA + H2O -> 3-hydroxy-3-methylglutaryl-CoA + CoA + H+  (cytoplasm)
   Genes: ERG13 [YML126C]

43. succinyl-CoA:acetoacetate CoA-transferase, EC 2.8.3.5
   acetoacetate + succinyl-CoA <-> acetoacetyl-CoA + succinate  (cytoplasm)
   Genes: Arxula_adeninivorans@Seq_862 or Neurospora_crassa@Seq_7678 or yHMPu5000034671_Blastobotrys_peoriensis@Seq_1804 or yHMPu5000035318_Hyphopichia_heimii@Seq_4588 or yHMPu5000034897_Ogataea_glucozyma@Seq_2857 or yHMPu5000035318_Hyphopichia_heimii@Seq_2700 or Botrytis_cinerea@Seq_11242 or Botrytis_cinerea@Seq_7635

44. glycine-cleavage complex (lipoamide), EC 1.4.4.2, 1.8.1.4, 2.1.2.10
   H+ + L-glycine + lipoamide -> CO2 + S(8)-aminomethyldihydrolipoamide  (mitochondrion)
   Genes: GCV3 [YAL044C] and GCV1 [YDR019C] and LPD1 [YFL018C] and GCV2 [YMR189W]

45. glycine-cleavage system (lipoamide), EC 1.4.4.2, 1.8.1.4, 2.1.2.10
   S(8)-aminomethyldihydrolipoamide + THF -> 5,10-methylenetetrahydrofolate + ammonium + dihydrolipoamide  (mitochondrion)
   Genes: GCV3 [YAL044C] and GCV1 [YDR019C] and LPD1 [YFL018C] and GCV2 [YMR189W]

46. glycine-cleavage complex (lipoamide), EC 1.2.4.2, 1.4.4.2, 1.8.1.4, 2.1.2.10, 2.3.1.61
   dihydrolipoamide + NAD -> H+ + lipoamide + NADH  (mitochondrion)
   Genes: (GCV3 [YAL044C] and GCV1 [YDR019C] and LPD1 [YFL018C] and GCV2 [YMR189W]) or (KGD2 [YDR148C] and LPD1 [YFL018C] and KGD1 [YIL125W])

47. oxoglutarate dehydrogenase (lipoamide), EC 1.2.4.2, 1.8.1.4, 2.3.1.61
   2-oxoglutarate + H+ + lipoamide -> CO2 + S(8)-succinyldihydrolipoamide  (mitochondrion)
   Genes: KGD2 [YDR148C] and LPD1 [YFL018C] and KGD1 [YIL125W]

48. oxoglutarate dehydrogenase (dihydrolipoamide S-succinyltransferase), EC 1.2.4.2, 1.8.1.4, 2.3.1.61
   CoA + S(8)-succinyldihydrolipoamide -> dihydrolipoamide + succinyl-CoA  (mitochondrion)
   Genes: KGD2 [YDR148C] and LPD1 [YFL018C] and KGD1 [YIL125W]

49. glycine-cleavage complex (lipoylprotein), EC 1.4.4.2, 1.8.1.4, 2.1.2.10
   H+ + L-glycine + lipoylprotein -> CO2 + S(8)-aminomethyldihydrolipoylprotein  (mitochondrion)
   Genes: GCV3 [YAL044C] and GCV1 [YDR019C] and LPD1 [YFL018C] and GCV2 [YMR189W]

50. glycine-cleavage complex (lipoylprotein), EC 1.4.4.2, 1.8.1.4, 2.1.2.10
   S(8)-aminomethyldihydrolipoylprotein + THF -> 5,10-methylenetetrahydrofolate + ammonium + dihydrolipoylprotein  (mitochondrion)
   Genes: GCV3 [YAL044C] and GCV1 [YDR019C] and LPD1 [YFL018C] and GCV2 [YMR189W]

51. glycine-cleavage complex (lipoylprotein), EC 1.4.4.2, 1.8.1.4, 2.1.2.10
   dihydrolipoylprotein + NAD -> H+ + lipoylprotein + NADH  (mitochondrion)
   Genes: GCV3 [YAL044C] and GCV1 [YDR019C] and LPD1 [YFL018C] and GCV2 [YMR189W]

Genes: BAT1, UGA1, POT1, ERG10, ALD5, GCV3, GCV1, LPD1, GCV2, KGD2, KGD1, ERG13, PDB1, PDA1, PDX1, LAT1, Arxula_adeninivorans@Seq_862, Neurospora_crassa@Seq_7678, yHMPu5000034671_Blastobotrys_peoriensis@Seq_1804, yHMPu5000035318_Hyphopichia_heimii@Seq_4588, yHMPu5000034897_Ogataea_glucozyma@Seq_2857, yHMPu5000035318_Hyphopichia_heimii@Seq_2700, Botrytis_cinerea@Seq_11242, Botrytis_cinerea@Seq_7635, Geotrichum_candidum@Seq_6760, Aspergillus_nidulans@Seq_6945

Subsystem: Valine, leucine and isoleucine degradation